AGORA2 Streptococcus pneumoniae GA06083: Methionine and cysteine metabolism
Organism: Streptococcus pneumoniae GA06083
20 reactions and 21 genes.

1. Methyltransferase, EC 2.1.1.-
   5 Methyltetrahydropteroyltri L glutamate + S-Adenosyl-L-homocysteine + H+ <-> S-Adenosyl-L-methionine + Tetrahydropteroyltri L glutamate  (cytosol)
   Genes: CN69_RS05820

2. S-adenosylhomocysteine nucleosidase reversible, EC 3.2.2.9
   S-Adenosyl-L-homocysteine + H2O <-> Adenine + S-Ribosyl-L-homocysteine  (cytosol)
   Genes: CN69_RS07670 and CN69_RS07670

3. S-ribosylhomocysteine cleavage enzyme, EC 4.4.1.21
   S-Ribosyl-L-homocysteine -> 4,5-dihydroxy-2,3-pentanedione + L-homocysteine  (cytosol)
   Genes: CN69_RS04800

4. O-Acetyl-L-homoserine acetate-lyase, EC 2.5.1.49
   O-Acetyl-L-homoserine + Reduced thioredoxin + thiosulfate(2-) <-> Acetate + H+ + L-homocysteine + Sulfite + Oxidized thioredoxin  (cytosol)
   Genes: CN69_RS08605 or CN69_RS14420

5. cysteine synthase (Thiosulfate), EC 2.5.1.47
   O-Acetyl-L-serine + Reduced thioredoxin + thiosulfate(2-) <-> Acetate + L-cysteine + H+ + Sulfite + Oxidized thioredoxin  (cytosol)
   Genes: CN69_RS13470

6. Cysteine Desulfhydrase, EC 4.4.1.1
   L-cysteine + H2O -> Hydrogen sulfide + Ammonium + Pyruvate  (cytosol)
   Genes: CN69_RS06185

7. O-acetylhomoserine (thiol)-lyase, EC 2.5.1.49
   O-Acetyl-L-homoserine + Hydrogen sulfide -> Acetate + H+ + L-homocysteine  (cytosol)
   Genes: 760750.3.1131.peg

8. Cystathionine Beta-Synthase, EC 4.2.1.22
   L-homocysteine + L-serine -> L-cystathionine + H2O  (cytosol)
   Genes: 760750.3.2095_5.peg

9. cystathionine b-lyase, EC 4.4.1.8
   L-cystathionine + H2O -> L-homocysteine + Ammonium + Pyruvate  (cytosol)
   Genes: 760750.3.619_18.peg

10. 5 methyltetrahydropteroyltriglutamate homocysteine S methyltransferase, EC 2.1.1.14
   5 Methyltetrahydropteroyltri L glutamate + L-homocysteine -> L-methionine + Tetrahydropteroyltri L glutamate  (cytosol)
   Genes: 760750.3.535_18.peg

11. Methionine Adenosyltransferase, EC 2.5.1.6
   ATP + H2O + L-methionine -> S-Adenosyl-L-methionine + phosphate + Diphosphate  (cytosol)
   Genes: CN69_RS06580

12. L-methionine-S-oxide reductase, reversible, EC 1.8.4.13, 1.8.4.14
   L-Methionine Sulfoxide + Reduced thioredoxin <-> H2O + L-methionine + Oxidized thioredoxin  (cytosol)
   Genes: CN69_RS06120 or CN69_RS09175

13. O-succinylhomoserine lyase reversible, EC 4.2.99.9
   L-cysteine + O-Succinyl-L-homoserine <-> L-cystathionine + H+ + Succinate  (cytosol)
   Genes: CN69_RS09955

14. cysteine synthase, EC 2.5.1.47
   O-Acetyl-L-serine + Hydrogen sulfide -> Acetate + L-cysteine + H+  (cytosol)
   Genes: 760750.3.2095_5.peg

15. O-Acetyl-L-homoserine succinate-lyase (adding cysteine), EC 2.5.1.48
   O-Acetyl-L-homoserine + L-cysteine -> Acetate + L-cystathionine + H+  (cytosol)
   Genes: 760750.3.1417.peg

16. O-succinylhomoserine lyase (H2S), irreversible, EC 4.2.99.9
   Hydrogen sulfide + O-Succinyl-L-homoserine -> H+ + L-homocysteine + Succinate  (cytosol)
   Genes: CN69_RS08605 or CN69_RS14420

17. homoserine O-succinyltransferase, EC 2.3.1.46
   L-homoserine + Succinyl-CoA -> CoA + O-Succinyl-L-homoserine  (cytosol)
   Genes: 760750.3.1471.peg

18. O-succinylhomoserine lyase (elimination)
   H2O + O-Succinyl-L-homoserine -> 2-Oxobutanoate + H+ + Ammonium + Succinate  (cytosol)
   Genes: CN69_RS09955

19. Serine acetyltransferase (EC 2.3.1.30)
   Acetyl-CoA + L-serine -> O-Acetyl-L-serine + CoA  (cytosol)
   Genes: 760750.3.1983_3.peg or 760750.3.538_1.peg

20. L-Serine Ammonia-Lyase Ec:4.3.1.17
   L-serine -> Ammonium + Pyruvate  (cytosol)
   Genes: CN69_RS03845 and CN69_RS03840